Butanoate metabolism in Alistipes shahii
Subsystem of 328814.965 (emmamglass/ProbioticsAndWomensHealth), a genome-scale metabolic model of Alistipes shahii. It holds 9 reactions and 6 genes.
The model file names no subsystems; reactions are grouped by the subsystem or pathway that their identifiers have in BiGG, VMH, KEGG or MetaCyc, so a group may be only a fragment of its pathway.
Gene identifiers with a prefix, such as fau:Fraau_3227, appear to be sequence matches in KEGG and can belong to other species.

1. (S,S)-Butane-2,3-diol:NAD+ oxidoreductase (rxn01686_c), EC 1.1.1.76
   (S,S)-2,3-Butanediol + NAD <-> NADH + H+ + ACTN  (cytosol)
   Genes: fau:Fraau_3227

2. Acetoin:NAD+ oxidoreductase (rxn01685_c), EC 1.1.1.-, 1.1.1.304, 1.1.1.5
   ACTN + NAD <-> DTYL + NADH + H+  (cytosol)
   Genes: fau:Fraau_3227

3. (R)-Acetoin:NAD+ oxidoreductase (rxn15373_c), EC 1.1.1.303
   (-)-acetoin + NAD <-> NADH + H+ + DTYL  (cytosol)
   Genes: fau:Fraau_3227

4. (R,R)-Butane-2,3-diol:NAD+ oxidoreductase (rxn02112_c), EC 1.1.1.4
   BDOH + NAD <-> NADH + H+ + ACTN  (cytosol)
   Genes: fau:Fraau_3227

5. Atp:Butanoate 1-Phosphotransferase (rxn01236_c), EC 2.7.2.7
   Butyrate + ATP <-> Butanoylphosphate + ADP  (cytosol)
   Genes: ash:AL1_14080

6. Butanoyl-Coa:Phosphate Butanoyltransferase (rxn00871_c), EC 2.3.1.19
   Phosphate + Butyryl-CoA <-> Butanoylphosphate + CoA  (cytosol)
   Genes: osp:Odosp_0640

7. rxn02527 (rxn02527_c), EC 1.1.1.-
   Butanal + NADH + H+ <-> n-Butanol + NAD  (cytosol)
   Genes: ebm:SG0102_28060

8. ENZRXN-201-RXN (rxn19673_c), EC 1.1.1.-
   NADPH + H+ + Butanal <-> NADP + n-Butanol  (cytosol)
   Genes: ebm:SG0102_28060

9. RXN-8889 (rxn25216_c), EC 2.8.3.-
   4-Hydroxybutanoate + Acetyl-CoA <-> 4-Hydroxybutyryl-CoA + Acetate  (cytosol)
   Genes: mro:MROS_2407 or med:MELS_0437

Genes: fau:Fraau_3227, ash:AL1_14080, osp:Odosp_0640, ebm:SG0102_28060, mro:MROS_2407, med:MELS_0437